One subsystem of LF_bin_15_pep (JianfengLiu1/Biohydrogen_GEMs_iMeta), a genome-scale metabolic model of an organism or community that the file does not name: 11 reactions and 7 genes.
The model file names no subsystems; reactions are grouped by the subsystem or pathway that their identifiers have in BiGG, VMH, KEGG or MetaCyc, so a group may be only a fragment of its pathway.

reaction | equation | compartment | EC | gene rule | PMID
Murein D,D-carboxypeptidase (murein5p3p) (periplasm) | H2O + Two linked disacharide pentapeptide and tripeptide murein units (uncrosslinked, middle of chain) -> D-Alanine + Two linked disacharide tetrapeptide and tripeptide murein units (uncrosslinked, middle of chain) | periplasm | 3.4.16.4 | LF_bin_15_GM001898 | -
Murein polymerizing transglycosylase | 2 Undecaprenyl-diphospho-N-acetylmuramoyl-(N-acetylglucosamine)-L-ala-D-glu-meso-2,6-diaminopimeloyl-D-ala-D-ala [cytosol] -> 2 H+ [cytosol] + Two linked disacharide pentapeptide murein units (uncrosslinked, middle of chain) [periplasm] + 2 Undecaprenyl diphosphate [cytosol] | several | - | LF_bin_15_GM000179 or LF_bin_15_GM001227 or LF_bin_15_GM001579 or LF_bin_15_GM002064 or (LF_bin_15_GM000179 and LF_bin_15_GM002059) or (LF_bin_15_GM000179 and LF_bin_15_GM001579 and LF_bin_15_GM002059) | -
Murein crosslinking transpeptidase 1A:(A2pm->D-ala) (periplasm) | Two linked disacharide pentapeptide murein units (uncrosslinked, middle of chain) -> D-Alanine + Two disacharide linked murein units, pentapeptide crosslinked tetrapeptide (A2pm->D-ala) (middle of chain) | periplasm | - | LF_bin_15_GM001579 or LF_bin_15_GM002244 | -
Murein D,D-carboxypeptidase (murein5px4p) (periplasm) | H2O + Two disacharide linked murein units, pentapeptide crosslinked tetrapeptide (A2pm->D-ala) (middle of chain) -> D-Alanine + Two disacharide linked murein units, tetrapeptide corsslinked tetrapeptide (A2pm->D-ala) (middle of chain) | periplasm | 3.4.16.4 | LF_bin_15_GM001898 | -
Murein crosslinking transpeptidase 1B:(A2pm->A2pm) (periplasm) | Two linked disacharide pentapeptide murein units (uncrosslinked, middle of chain) -> D-Alanyl-D-alanine + Two disacharide linked murein units, pentapeptide corsslinked tripeptide (A2pm->A2pm) (middle of chain) | periplasm | - | LF_bin_15_GM001579 or LF_bin_15_GM002244 | -
Murein L,D-carboxypeptidase (murein5px3p) (periplasm) | H2O + Two disacharide linked murein units, pentapeptide corsslinked tripeptide (A2pm->A2pm) (middle of chain) -> D-Alanyl-D-alanine + Two disacharide linked murein units, tripeptide crosslinked tripeptide (A2pm->A2pm) (middle of chain) | periplasm | 3.4.17.13 | - | -
Murein D,D-carboxypeptidase (murein5p5p) (periplasm) | H2O + Two linked disacharide pentapeptide murein units (uncrosslinked, middle of chain) -> D-Alanine + Two linked disacharide pentapeptide and tetrapeptide murein units (uncrosslinked, middle of chain) | periplasm | 3.4.16.4 | LF_bin_15_GM001898 | -
Murein D,D-carboxypeptidase (murein5p4p) (periplasm) | H2O + Two linked disacharide pentapeptide and tetrapeptide murein units (uncrosslinked, middle of chain) -> D-Alanine + Two linked disacharide tetrapeptide murein units (uncrosslinked, middle of chain) | periplasm | 3.4.16.4 | LF_bin_15_GM001898 | -
Murein polymerizing transglycosylase 2 (three linked units) | Two linked disacharide pentapeptide murein units (uncrosslinked, middle of chain) [periplasm] + Undecaprenyl-diphospho-N-acetylmuramoyl-(N-acetylglucosamine)-L-ala-D-glu-meso-2,6-diaminopimeloyl-D-ala-D-ala [cytosol] -> H+ [cytosol] + Three linked disacharide pentapeptide murein units (uncrosslinked, middle of chain) [periplasm] + Undecaprenyl diphosphate [cytosol] | several | - | LF_bin_15_GM000179 or LF_bin_15_GM001579 or (LF_bin_15_GM000179 and LF_bin_15_GM002059) or (LF_bin_15_GM000179 and LF_bin_15_GM001579 and LF_bin_15_GM002059) | -
Murein crosslinking transpeptidase 1A:(A2pm->D-ala) (periplasm) | Three linked disacharide pentapeptide murein units (uncrosslinked, middle of chain) -> 2 D-Alanine + Three disacharide linked murein units (pentapeptide crosslinked tetrapeptide (A2pm->D-ala) tetrapeptide corsslinked tetrapeptide (A2pm->D-ala)) (middle of chain) | periplasm | - | LF_bin_15_GM001579 or LF_bin_15_GM002244 | -
Murein D,D-carboxypeptidase (murein5px4px4p) (periplasm) | H2O + Three disacharide linked murein units (pentapeptide crosslinked tetrapeptide (A2pm->D-ala) tetrapeptide corsslinked tetrapeptide (A2pm->D-ala)) (middle of chain) -> D-Alanine + Three disacharide linked murein units (tetrapeptide crosslinked tetrapeptide (A2pm->D-ala) & tetrapeptide corsslinked tetrapeptide (A2pm->D-ala)) (middle of chain) | periplasm | 3.4.16.4 | LF_bin_15_GM001898 | -

Genes: LF_bin_15_GM001579, LF_bin_15_GM002244, LF_bin_15_GM001898, LF_bin_15_GM000179, LF_bin_15_GM001227, LF_bin_15_GM002064, LF_bin_15_GM002059

Subsystem: Murein Biosynthesis